# Biosynthesis of unsaturated fatty acids - Brevundimonas sp. LM2
KEGG pathway brl01040
Organism: Brevundimonas sp. LM2 (Prokaryotes > Bacteria > Alphaproteobacteria > Brevundimonas)
Derived from the reference map by orthology, which does not show that the pathway is active here.
Class: Metabolism > Lipid metabolism

Reactions:
  Palmitoyl-CoA => Hexadecanoic acid. Palmitoyl-CoA + H2O <=> CoA + Hexadecanoic acid (R01274, EC 3.1.2.2, 3.1.2.-). Catalysed by acyl-CoA thioesterase I: BZG35_06975; acyl-CoA thioesterase: BZG35_04650.
